One subsystem of E. coli iJR904 (bioasp/meneco-pp), a genome-scale metabolic model of an organism or community that the file does not name: 8 reactions.
The model file names no subsystems; reactions are grouped by the subsystem or pathway that their identifiers have in BiGG, VMH, KEGG or MetaCyc, so a group may be only a fragment of its pathway.

1. Fumarase, EC 4.2.1.2
   Fumarate + H2O <-> mal-L  (cytosol)

2. Malate dehydrogenase, EC 1.1.1.299, 1.1.1.37
   mal-L + Nicotinamide adenine dinucleotide <-> H+ + Oxaloacetate + Nicotinamide adenine dinucleotide - reduced  (cytosol)

3. Citrate synthase, EC 2.3.3.1, 2.3.3.16, 2.3.3.3
   Acetyl-CoA + H2O + Oxaloacetate -> H+ + Citrate + Coenzyme A  (cytosol)

4. Aconitase (half-reaction A, Citrate hydro-lyase), EC 4.2.1.3
   Citrate <-> H2O + acon-C  (cytosol)

5. Citrate lyase, EC 4.1.3.6
   Citrate -> Acetate + Oxaloacetate  (cytosol)

6. Malate dehydrogenase (ubiquinone 8 as acceptor)
   mal-L + Ubiquinone-8 -> Ubiquinol-8 + Oxaloacetate  (cytosol)

7. Malate dehydrogenase (menaquinone 8 as acceptor)
   mal-L + Menaquinone 8 -> Menaquinol 8 + Oxaloacetate  (cytosol)

8. Isocitrate dehydrogenase (NADP), EC 1.1.1.42
   Isocitrate + Nicotinamide adenine dinucleotide phosphate <-> CO2 + 2-Oxoglutarate + Nicotinamide adenine dinucleotide phosphate - reduced  (cytosol)

Subsystem: Citric Acid Cycle